# Metabolic pathways - Helicobacter cinaedi CCUG 18818 = ATCC BAA-847 (part 4 of 5)
KEGG pathway hcb01100
Organism: Helicobacter cinaedi CCUG 18818 = ATCC BAA-847 (Prokaryotes > Bacteria > Campylobacterota > Helicobacter)
Derived from the reference map by orthology, which does not show that the pathway is active here.

CMP-Pse5Ac7Ac biosynthesis, UDP-GlcNAc => CMP-Pse5Ac7Ac (module M01007, partly present)
(5) 2,4-Bis(acetamido)-2,4,6-trideoxy-beta-L-altropyranose <=> Pseudaminic acid. 2,4-Bis(acetamido)-2,4,6-trideoxy-beta-L-altropyranose + Phosphoenolpyruvate + H2O <=> Pseudaminic acid + Orthophosphate (R09841, EC 2.5.1.97). Catalysed by pseudaminic acid synthase: HCBAA847_2066.
(6) Pseudaminic acid <=> CMP-pseudaminic acid. Pseudaminic acid + CTP <=> CMP-pseudaminic acid + Diphosphate (R09843, EC 2.7.7.81). Catalysed by pseudaminic acid cytidylyltransferase: neuA (HCBAA847_2061).

Tyrosine biosynthesis, chorismate => HPP => tyrosine (module M00025, partly present)
(1) Chorismate <=> Prephenate (R01715, EC 5.4.99.5). Catalysed by chorismate mutase / prephenate dehydratase: pheA (HCBAA847_0501).
(2) Prephenate <=> 3-(4-Hydroxyphenyl)pyruvate. Prephenate + NAD+ <=> 3-(4-Hydroxyphenyl)pyruvate + CO2 + NADH + H+ (R01728, EC 1.3.1.12). Catalysed by prephenate dehydrogenase: tyrA (HCBAA847_0122).
(3) 3-(4-Hydroxyphenyl)pyruvate <=> L-Tyrosine. L-Tyrosine + 2-Oxoglutarate <=> 3-(4-Hydroxyphenyl)pyruvate + L-Glutamate (R00734, EC 2.6.1.1, 2.6.1.9). Catalysed by aspartate aminotransferase: HCBAA847_1115; histidinol-phosphate aminotransferase: hisC.

C1-unit interconversion, prokaryotes (module M00140, partly present)
(1) Tetrahydrofolate <=> 5,10-Methylenetetrahydrofolate. 5,10-Methylenetetrahydrofolate + Glycine + H2O <=> Tetrahydrofolate + L-Serine (R00945, EC 2.1.2.1). Catalysed by glycine hydroxymethyltransferase: glyA (HCBAA847_1121).
(2) 5,10-Methylenetetrahydrofolate <=> 5,10-Methenyltetrahydrofolate. 5,10-Methylenetetrahydrofolate + NADP+ <=> 5,10-Methenyltetrahydrofolate + NADPH (R01220, EC 1.5.1.5). Catalysed by methylenetetrahydrofolate dehydrogenase (NADP+) / methenyltetrahydrofolate cyclohydrolase: HCBAA847_0719.
(3) 5,10-Methenyltetrahydrofolate <=> 10-Formyltetrahydrofolate. 5,10-Methenyltetrahydrofolate + H2O <=> 10-Formyltetrahydrofolate + H+ (R01655, EC 3.5.4.9). Catalysed by methylenetetrahydrofolate dehydrogenase (NADP+) / methenyltetrahydrofolate cyclohydrolase: HCBAA847_0719.
(4) 10-Formyltetrahydrofolate <=> Tetrahydrofolate. Reaction R00943. No gene is listed for this step.

Isoleucine biosynthesis, pyruvate => 2-oxobutanoate (module M00535, partly present)
(1) Pyruvate <=> (R)-2-Methylmalate. Reaction R07399. No gene is listed for this step.
(2) (R)-2-Methylmalate <=> 2-Methylmaleate. (R)-2-Methylmalate <=> 2-Methylmaleate + H2O (R03896, EC 4.2.1.35). Catalysed by 3-isopropylmalate/(R)-2-methylmalate dehydratase large subunit: HCBAA847_2345; 3-isopropylmalate/(R)-2-methylmalate dehydratase small subunit: HCBAA847_2346.
(3) 2-Methylmaleate <=> D-erythro-3-Methylmalate. 2-Methylmaleate + H2O <=> D-erythro-3-Methylmalate (R03898, EC 4.2.1.35). Catalysed by 3-isopropylmalate/(R)-2-methylmalate dehydratase large subunit: HCBAA847_2345; 3-isopropylmalate/(R)-2-methylmalate dehydratase small subunit: HCBAA847_2346.
(4) D-erythro-3-Methylmalate <=> 2-Oxobutanoate. 2-Oxobutanoate + CO2 + NADH + H+ <=> D-erythro-3-Methylmalate + NAD+ (R00994, EC 1.1.1.85). Catalysed by 3-isopropylmalate dehydrogenase: HCBAA847_2347.

Thiamine biosynthesis, archaea, AIR (+ NAD+) => TMP/TPP (module M00896, partly present)
(1) Glycine + NAD+ <=> ADP-5-ethyl-4-methylthiazole-2-carboxylate. Reaction R12026. No gene is listed for this step.
(2) ADP-5-ethyl-4-methylthiazole-2-carboxylate <=> 2-(2-Carboxy-4-methylthiazol-5-yl)ethyl phosphate. Reaction R10711. No gene is listed for this step.
(3) New starting compound: Aminoimidazole ribotide <=> 4-Amino-2-methyl-5-(phosphooxymethyl)pyrimidine. Aminoimidazole ribotide + S-Adenosyl-L-methionine <=> 4-Amino-2-methyl-5-(phosphooxymethyl)pyrimidine + 5'-Deoxyadenosine + L-Methionine + Formate + CO (R03472, EC 4.1.99.17). Catalysed by phosphomethylpyrimidine synthase: thiC (HCBAA847_1801).
(4) 4-Amino-2-methyl-5-(phosphooxymethyl)pyrimidine <=> 4-Amino-5-hydroxymethyl-2-methylpyrimidine diphosphate. Reaction R04509. No gene is listed for this step.
(5) 4-Amino-5-hydroxymethyl-2-methylpyrimidine diphosphate + 2-(2-Carboxy-4-methylthiazol-5-yl)ethyl phosphate <=> Thiamin monophosphate. 4-Amino-5-hydroxymethyl-2-methylpyrimidine diphosphate + 2-(2-Carboxy-4-methylthiazol-5-yl)ethyl phosphate <=> Thiamin monophosphate + Diphosphate + CO2 (R10712, EC 2.5.1.3). Catalysed by thiamine-phosphate pyrophosphorylase: HCBAA847_0489, thiE (HCBAA847_1050).
(6) Thiamin monophosphate <=> Thiamin diphosphate. ATP + Thiamin monophosphate <=> ADP + Thiamin diphosphate (R00617, EC 2.7.4.16). Catalysed by thiamine-monophosphate kinase: HCBAA847_1041.

Serine biosynthesis, glycerate-3P => serine (module M00020, partly present)
(1) 3-Phospho-D-glycerate <=> 3-Phosphonooxypyruvate. 3-Phospho-D-glycerate + NAD+ <=> 3-Phosphonooxypyruvate + NADH + H+ (R01513, EC 1.1.1.95). Catalysed by D-3-phosphoglycerate dehydrogenase / 2-oxoglutarate reductase: serA (HCBAA847_0690).
(2) 3-Phosphonooxypyruvate <=> O-Phospho-L-serine. Reaction R04173. No gene is listed for this step.
(3) O-Phospho-L-serine <=> L-Serine. O-Phospho-L-serine + H2O <=> L-Serine + Orthophosphate (R00582, EC 3.1.3.3). Catalysed by phosphoserine phosphatase: serB (HCBAA847_2089).

C10-C20 isoprenoid biosynthesis, bacteria (module M00364, partly present)
(1) Dimethylallyl diphosphate + Isopentenyl diphosphate <=> Geranyl diphosphate. Dimethylallyl diphosphate + Isopentenyl diphosphate <=> Diphosphate + Geranyl diphosphate (R01658, EC 2.5.1.1). Catalysed by farnesyl diphosphate synthase: ispA (HCBAA847_0549).
(2) Geranyl diphosphate + Isopentenyl diphosphate <=> trans,trans-Farnesyl diphosphate. Geranyl diphosphate + Isopentenyl diphosphate <=> Diphosphate + trans,trans-Farnesyl diphosphate (R02003, EC 2.5.1.10). Catalysed by farnesyl diphosphate synthase: ispA.
(3) trans,trans-Farnesyl diphosphate + Isopentenyl diphosphate <=> Geranylgeranyl diphosphate. Reaction R02061. No gene is listed for this step.

Methionine degradation (module M00035, partly present)
(1) L-Methionine <=> S-Adenosyl-L-methionine. Orthophosphate + Diphosphate + S-Adenosyl-L-methionine <=> ATP + L-Methionine + H2O (R00177, EC 2.5.1.6). Catalysed by S-adenosylmethionine synthetase: HCBAA847_1192.
(2) S-Adenosyl-L-methionine <=> S-Adenosyl-L-homocysteine. S-Adenosyl-L-methionine + DNA cytosine <=> S-Adenosyl-L-homocysteine + 5-Methylcytosine in DNA (R04858, EC 2.1.1.37). Catalysed by DNA (cytosine-5)-methyltransferase 1: HCBAA847_0474, HCBAA847_0787, HCBAA847_2076.
(3) S-Adenosyl-L-homocysteine <=> L-Homocysteine. Reaction R00192. No gene is listed for this step.
(4) L-Serine + L-Homocysteine <=> L-Cystathionine. Reaction R01290. No gene is listed for this step.

Polyamine biosynthesis, arginine => agmatine => putrescine => spermidine (module M00133, partly present)
(1) L-Arginine <=> Agmatine. L-Arginine <=> Agmatine + CO2 (R00566, EC 4.1.1.19). Catalysed by arginine decarboxylase: speA (HCBAA847_2264).
(2) Agmatine <=> Putrescine. Reaction R01157. No gene is listed for this step.
(3) New starting compound: S-Adenosyl-L-methionine <=> S-Adenosylmethioninamine. Reaction R00178. No gene is listed for this step.
(4) S-Adenosylmethioninamine + Putrescine <=> Spermidine. S-Adenosylmethioninamine + Putrescine <=> 5'-Methylthioadenosine + Spermidine (R01920, EC 2.5.1.16). Catalysed by spermidine synthase: speE (HCBAA847_0896).

UDP-Glc biosynthesis, Glc => UDP-Glc (module M00549, partly present)
(1) alpha-D-Glucose <=> alpha-D-Glucose 6-phosphate. Reaction R01786 or R02189. No gene is listed for this step.
(2) alpha-D-Glucose 6-phosphate <=> D-Glucose 1-phosphate. D-Glucose 1-phosphate <=> alpha-D-Glucose 6-phosphate (R00959, EC 5.4.2.2). Catalysed by phosphomannomutase / phosphoglucomutase: glmM_1.
(3) D-Glucose 1-phosphate <=> UDP-glucose. UTP + D-Glucose 1-phosphate <=> Diphosphate + UDP-glucose (R00289, EC 2.7.7.9). Catalysed by UTP--glucose-1-phosphate uridylyltransferase: galU (HCBAA847_0427).

Guanine ribonucleotide degradation, GMP => Urate (module M00959, partly present)
(1) GMP <=> Guanosine. GMP + H2O <=> Guanosine + Orthophosphate (R01227, EC 3.1.3.5). Catalysed by 5'/3'-nucleotidase: surE.
(2) Guanosine <=> Guanine. Guanosine + Orthophosphate <=> Guanine + alpha-D-Ribose 1-phosphate (R02147, EC 2.4.2.1). Catalysed by purine-nucleoside/S-methyl-5'-thioadenosine phosphorylase / adenosine deaminase: HCBAA847_0637.
(3) Guanine <=> Xanthine. Reaction R01676. No gene is listed for this step.
(4) Xanthine <=> Urate. Reaction R02103 or R02107. No gene is listed for this step.

GDP-DDmanHep biosynthesis, sedoheptulose-7P => GDP-DDmanHep (module M01028, partly present)
(1) Sedoheptulose 7-phosphate <=> D-glycero-alpha-D-manno-Heptose 7-phosphate (R09769, EC 5.3.1.28). Catalysed by D-sedoheptulose 7-phosphate isomerase: gmhA.
(2) D-glycero-alpha-D-manno-Heptose 7-phosphate <=> D-glycero-alpha-D-manno-Heptose 1,7-bisphosphate. Reaction R09770. No gene is listed for this step.
(3) D-glycero-alpha-D-manno-Heptose 1,7-bisphosphate <=> D-glycero-alpha-D-manno-Heptose 1-phosphate. D-glycero-alpha-D-manno-Heptose 1,7-bisphosphate + H2O <=> D-glycero-alpha-D-manno-Heptose 1-phosphate + Orthophosphate (R09771, EC 3.1.3.83). Catalysed by D-glycero-D-manno-heptose 1,7-bisphosphate phosphatase: HCBAA847_0517.
(4) D-glycero-alpha-D-manno-Heptose 1-phosphate <=> GDP-D-glycero-alpha-D-manno-heptose. Reaction R09772. No gene is listed for this step.

UDP-Xyl/L-Ara biosynthesis, UDP-Glc => UDP-Xyl => UDP-L-Ala (module M00997, partly present)
(1) UDP-glucose <=> UDP-glucuronate. UDP-glucose + H2O + 2 NAD+ <=> UDP-glucuronate + 2 NADH + 2 H+ (R00286, EC 1.1.1.22). Catalysed by UDPglucose 6-dehydrogenase: HCBAA847_1968.
(2) UDP-glucuronate <=> UDP-D-xylose. UDP-glucuronate <=> UDP-D-xylose + CO2 (R01384, EC 4.1.1.35). Catalysed by UDP-glucuronate decarboxylase: HCBAA847_0309.
(3) UDP-D-xylose <=> UDP-L-arabinose. Reaction R01473. No gene is listed for this step.

Further reactions
* 3-Oxopropanoate <=> 3-Hydroxypropanoate. 3-Hydroxypropanoate + NADP+ <=> 3-Oxopropanoate + NADPH + H+ (R09289, EC 1.1.1.-). Catalysed by 3-hydroxy acid dehydrogenase / malonic semialdehyde reductase: HCBAA847_1821.
* 2-Oxoglutarate <=> L-Glutamate. L-Glutamate + NADP+ + H2O <=> 2-Oxoglutarate + Ammonia + NADPH + H+ (R00248, EC 1.4.1.4). Catalysed by glutamate dehydrogenase (NADP+): HCBAA847_2256.
* 5'-Methylthioadenosine <=> 5-Methylthio-D-ribose. 5'-Methylthioadenosine + H2O <=> Adenine + 5-Methylthio-D-ribose (R01401, EC 3.2.2.9). Catalysed by adenosylhomocysteine/aminodeoxyfutalosine nucleosidase: HCBAA847_2120, HCBAA847_2121.
* 5'-Methylthioadenosine <=> S-Methyl-5-thio-D-ribose 1-phosphate. 5'-Methylthioadenosine + Orthophosphate <=> Adenine + S-Methyl-5-thio-D-ribose 1-phosphate (R01402, EC 2.4.2.28). Catalysed by purine-nucleoside/S-methyl-5'-thioadenosine phosphorylase / adenosine deaminase: HCBAA847_0637.
* trans-Anhydromevalonate 5-phosphate <=> Isopentenyl phosphate. trans-Anhydromevalonate 5-phosphate <=> Isopentenyl phosphate + CO2 (R12895, EC 4.1.1.126). Catalysed by flavin prenyltransferase: ubiD (HCBAA847_0947).
* 2-Phosphoglycolate <=> Glycolate. 2-Phosphoglycolate + H2O <=> Glycolate + Orthophosphate (R01334, EC 3.1.3.18). Catalysed by phosphoglycolate phosphatase: HCBAA847_1271.
* Glycolate + Oxygen <=> Glyoxylate + Hydrogen peroxide (R00475, EC 1.1.3.15). Catalysed by glycolate dehydrogenase FAD-linked subunit: glcD (HCBAA847_1972); glycolate dehydrogenase iron-sulfur subunit: HCBAA847_0152.
* D-Ribulose 1-phosphate <=> Glycerone phosphate. D-Ribulose 1-phosphate <=> Glycerone phosphate + Glycolaldehyde (R12696, EC 4.1.2.17). Catalysed by L-fuculose-phosphate aldolase: HCBAA847_2078.
* 1-Deoxy-D-xylulose 5-phosphate + Iminoglycine + Thiocarboxy-[sulfur-carrier protein] <=> 2-[(2R,5Z)-2-Carboxy-4-methylthiazol-5(2H)-ylidene]ethyl phosphate. 1-Deoxy-D-xylulose 5-phosphate + Iminoglycine + Thiocarboxy-[sulfur-carrier protein] <=> 2-[(2R,5Z)-2-Carboxy-4-methylthiazol-5(2H)-ylidene]ethyl phosphate + Sulfur-carrier protein + 2 H2O (R10247, EC 2.8.1.10). Catalysed by thiazole synthase: thiG (HCBAA847_1012).
* Demethylmenaquinol <=> Menaquinol. Demethylmenaquinol + S-Adenosyl-L-methionine <=> Menaquinol + S-Adenosyl-L-homocysteine (R09736, EC 2.1.1.163). Catalysed by demethylmenaquinone methyltransferase / 2-methoxy-6-polyprenyl-1,4-benzoquinol methylase: HCBAA847_1103.
* 4-Hydroxybenzoate + all-trans-Polyprenyl diphosphate <=> 4-Hydroxy-3-polyprenylbenzoate. all-trans-Polyprenyl diphosphate + 4-Hydroxybenzoate <=> 4-Hydroxy-3-polyprenylbenzoate + Diphosphate (R05000, EC 2.5.1.39). Catalysed by 4-hydroxybenzoate polyprenyltransferase: ubiA (HCBAA847_1118).
* 4-Hydroxy-3-polyprenylbenzoate <=> 2-Polyprenylphenol. 2-Polyprenylphenol + CO2 <=> 4-Hydroxy-3-polyprenylbenzoate (R04985, EC 4.1.1.98). Catalysed by 4-hydroxy-3-polyprenylbenzoate decarboxylase: yigC (HCBAA847_1721); flavin prenyltransferase: ubiD.
* 2-Methoxy-6-all-trans-polyprenyl-1,4-benzoquinol <=> 5-Methoxy-2-methyl-3-(all-trans-polyprenyl)benzene-1,4-diol. S-Adenosyl-L-methionine + 2-Methoxy-6-all-trans-polyprenyl-1,4-benzoquinol <=> S-Adenosyl-L-homocysteine + 5-Methoxy-2-methyl-3-(all-trans-polyprenyl)benzene-1,4-diol (R09737, EC 2.1.1.201). Catalysed by demethylmenaquinone methyltransferase / 2-methoxy-6-polyprenyl-1,4-benzoquinol methylase: HCBAA847_1103.
* Coproporphyrin III <=> Fe-coproporphyrin III. Fe-coproporphyrin III + 2 H+ <=> Coproporphyrin III + Fe2+ (R11329, EC 4.99.1.9). Catalysed by protoporphyrin/coproporphyrin ferrochelatase: hemH.
* L-Leucine <=> 4-Methyl-2-oxopentanoate. L-Leucine + 2-Oxoglutarate <=> 4-Methyl-2-oxopentanoate + L-Glutamate (R01090, EC 2.6.1.42). Catalysed by branched-chain amino acid aminotransferase: ilvE.
* Oxaloacetate <=> L-Aspartate. L-Aspartate + 2-Oxoglutarate <=> Oxaloacetate + L-Glutamate (R00355, EC 2.6.1.1). Catalysed by aspartate aminotransferase: HCBAA847_1115.
* Anthraniloyl-CoA <=> 2-Methylquinolin-4-ol. Anthraniloyl-CoA + 2 Malonyl-CoA <=> 2-Methylquinolin-4-ol + 3 CO2 + 3 CoA (R12049, EC 2.3.1.-). Catalysed by acyl carrier protein: HCBAA847_0457, HCBAA847_0829.
* Indoleglycerol phosphate <=> Indole. Indoleglycerol phosphate <=> Indole + D-Glyceraldehyde 3-phosphate (R02340, EC 4.2.1.20). Catalysed by tryptophan synthase alpha chain: trpA; tryptophan synthase beta chain: trpB.
* O-Phospho-4-hydroxy-L-threonine <=> 2-Amino-3-oxo-4-phosphonooxybutyrate. O-Phospho-4-hydroxy-L-threonine + NAD+ <=> 2-Amino-3-oxo-4-phosphonooxybutyrate + NADH + H+ (R05681, EC 1.1.1.262). Catalysed by 4-hydroxythreonine-4-phosphate dehydrogenase: pdxA (HCBAA847_1961).
* 2-Amino-3-oxo-4-phosphonooxybutyrate <=> 3-Amino-2-oxopropyl phosphate. 2-Amino-3-oxo-4-phosphonooxybutyrate <=> 3-Amino-2-oxopropyl phosphate + CO2 (R07406, EC 1.1.1.262). Catalysed by 4-hydroxythreonine-4-phosphate dehydrogenase: pdxA.
* 3-Amino-2-oxopropyl phosphate <=> Pyridoxine phosphate. 3-Amino-2-oxopropyl phosphate + 1-Deoxy-D-xylulose 5-phosphate <=> Pyridoxine phosphate + Orthophosphate + 2 H2O (R05838, EC 2.6.99.2). Catalysed by pyridoxine 5-phosphate synthase: pdxJ (HCBAA847_1962).
* Phosphoenolpyruvate <=> 3-Phosphonopyruvate (R00661, EC 5.4.2.9). Catalysed by phosphoenolpyruvate phosphomutase / 2-hydroxyethylphosphonate cytidylyltransferase: HCBAA847_0912.
* 2-Hydroxyethylphosphonate <=> Cytidine 5'-{[hydroxy(2-hydroxyethyl)phosphonoyl]phosphate}. 2-Hydroxyethylphosphonate + CTP <=> Cytidine 5'-{[hydroxy(2-hydroxyethyl)phosphonoyl]phosphate} + Diphosphate (R12498, EC 2.7.7.104). Catalysed by phosphoenolpyruvate phosphomutase / 2-hydroxyethylphosphonate cytidylyltransferase: HCBAA847_0912.
* L-Threonine <=> 2-Oxobutanoate. L-Threonine <=> 2-Oxobutanoate + Ammonia (R00996, EC 4.3.1.19). Catalysed by threonine dehydratase: cysK (HCBAA847_2058).
* S-Adenosyl-L-homocysteine <=> S-Ribosyl-L-homocysteine. S-Adenosyl-L-homocysteine + H2O <=> S-Ribosyl-L-homocysteine + Adenine (R00194, EC 3.2.2.9). Catalysed by adenosylhomocysteine/aminodeoxyfutalosine nucleosidase: HCBAA847_2120, HCBAA847_2121.
* S-Ribosyl-L-homocysteine <=> L-Homocysteine. S-Ribosyl-L-homocysteine <=> (S)-4,5-Dihydroxypentane-2,3-dione + L-Homocysteine (R01291, EC 4.4.1.21). Catalysed by S-ribosylhomocysteine lyase: ygaG (HCBAA847_1792).
* 6-Amino-6-deoxyfutalosine <=> Futalosine. 6-Amino-6-deoxyfutalosine + H2O <=> Futalosine + Ammonia (R10695, EC 3.5.4.40). Catalysed by aminodeoxyfutalosine deaminase: HCBAA847_0977.
* Ammonia <=> L-Glutamine. ATP + L-Glutamate + Ammonia <=> ADP + Orthophosphate + L-Glutamine (R00253, EC 6.3.1.2). Catalysed by glutamine synthetase: glnA (HCBAA847_0399).
* (2R)-3-Sulfolactate <=> 3-Sulfopyruvate. (2R)-3-Sulfolactate + NAD+ <=> 3-Sulfopyruvate + NADH + H+ (R07136, EC 1.1.1.37). Catalysed by malate dehydrogenase: mdh.
* 1-Dephospho-KDO2-lipid A <=> 1-PEtN-KDO2-lipid A. Phosphatidylethanolamine + 1-Dephospho-KDO2-lipid A <=> Diacylglycerol + 1-PEtN-KDO2-lipid A (R12202, EC 2.7.8.43). Catalysed by lipid A ethanolaminephosphotransferase: hopA (HCBAA847_0803).
* 1-PEtN-KDO-lipid A <=> 4'-Dephosphorylated 1-PEtN-KDO-lipid A. 1-PEtN-KDO-lipid A + H2O <=> 4'-Dephosphorylated 1-PEtN-KDO-lipid A + Orthophosphate (R12203, EC 3.1.3.-). Catalysed by lipid A 4'-phosphatase: HCBAA847_1960.
* L-Serine <=> Pyruvate. L-Serine <=> Pyruvate + Ammonia (R00220, EC 4.3.1.17, 4.3.1.19). Catalysed by L-serine dehydratase: HCBAA847_0685; threonine dehydratase: cysK.
* 8-Amino-7-(carboxyamino)nonanoate <=> Dethiobiotin. 8-Amino-7-(carboxyamino)nonanoate + ATP <=> Dethiobiotin + ADP + Orthophosphate (R12934, EC 6.3.3.3). Catalysed by dethiobiotin synthetase: HCBAA847_2294.
* D-Glucose 1-phosphate <=> CDP-glucose. CTP + D-Glucose 1-phosphate <=> Diphosphate + CDP-glucose (R00956, EC 2.7.7.33). Catalysed by glucose-1-phosphate cytidylyltransferase: HCBAA847_1178.
* 1D-myo-Inositol 3-phosphate <=> myo-Inositol. 1D-myo-Inositol 3-phosphate + H2O <=> myo-Inositol + Orthophosphate (R01187, EC 3.1.3.25). Catalysed by myo-inositol-1(or 4)-monophosphatase: suhB (HCBAA847_2258).
* (S)-Malate <=> Pyruvate + CO2. (S)-Malate + NADP+ <=> Pyruvate + CO2 + NADPH + H+ (R00216, EC 1.1.1.40). Catalysed by malate dehydrogenase (oxaloacetate-decarboxylating)(NADP+): HCBAA847_0111.
* 1-Acyl-sn-glycerol 3-phosphate <=> Phosphatidate. Phosphatidate + CoA <=> 1-Acyl-sn-glycerol 3-phosphate + Acyl-CoA (R02241, EC 2.3.1.51). Catalysed by 1-acyl-sn-glycerol-3-phosphate acyltransferase: HCBAA847_1242.
* (S)-1-Pyrroline-5-carboxylate <=> L-Proline. L-Proline + NAD+ <=> (S)-1-Pyrroline-5-carboxylate + NADH + H+ (R01248, EC 1.5.1.2). Catalysed by pyrroline-5-carboxylate reductase: proC.
* 4-Amino-5-hydroxymethyl-2-methylpyrimidine diphosphate + 4-Methyl-5-(2-phosphooxyethyl)thiazole <=> Thiamin monophosphate. 4-Amino-5-hydroxymethyl-2-methylpyrimidine diphosphate + 4-Methyl-5-(2-phosphooxyethyl)thiazole <=> Diphosphate + Thiamin monophosphate (R03223, EC 2.5.1.3). Catalysed by thiamine-phosphate pyrophosphorylase: HCBAA847_0489, thiE.
* UDP-N-acetyl-D-galactosamine <=> UDP-N-acetyl-D-galactosaminuronic acid. UDP-N-acetyl-D-galactosamine + 2 NAD+ + H2O <=> UDP-N-acetyl-D-galactosaminuronic acid + 2 NADH + 2 H+ (R06894, EC 1.1.1.-). Catalysed by UDP-N-acetyl-D-glucosamine/UDP-N-acetyl-D-galactosamine dehydrogenase: HCBAA847_1126.
* dTDP-4-amino-4,6-dideoxy-D-glucose <=> dTDP-4-acetamido-4,6-dideoxy-D-glucose. Acetyl-CoA + dTDP-4-amino-4,6-dideoxy-D-glucose <=> CoA + dTDP-4-acetamido-4,6-dideoxy-D-glucose (R10174, EC 2.3.1.209). Catalysed by dTDP-4-amino-4,6-dideoxy-D-glucose acyltransferase: HCBAA847_0832, HCBAA847_0839.
* Prephenate <=> Phenylpyruvate. Prephenate <=> Phenylpyruvate + H2O + CO2 (R01373, EC 4.2.1.51). Catalysed by chorismate mutase / prephenate dehydratase: pheA.
* Phenylpyruvate <=> L-Phenylalanine. L-Phenylalanine + 2-Oxoglutarate <=> Phenylpyruvate + L-Glutamate (R00694, EC 2.6.1.1, 2.6.1.9). Catalysed by aspartate aminotransferase: HCBAA847_1115; histidinol-phosphate aminotransferase: hisC.
* L-Arogenate <=> L-Phenylalanine. L-Arogenate <=> L-Phenylalanine + H2O + CO2 (R00691, EC 4.2.1.51). Catalysed by chorismate mutase / prephenate dehydratase: pheA.
* 2,4-Diacetamido-2,4,6-trideoxy-D-mannopyranose <=> N,N'-Diacetyllegionaminate. 2,4-Diacetamido-2,4,6-trideoxy-D-mannopyranose + Phosphoenolpyruvate + H2O <=> N,N'-Diacetyllegionaminate + Orthophosphate (R10304, EC 2.5.1.101). Catalysed by N,N'-diacetyllegionaminate synthase: HCBAA847_0824.
* D-Glucose 1-phosphate <=> D-Glucose 6-phosphate (R08639, EC 5.4.2.2). Catalysed by phosphomannomutase / phosphoglucomutase: glmM_1.
* Ubiquinone + NADH + H+ => Ubiquinol + NAD+. Ubiquinone + NADH + H+ + 4 H+ <=> Ubiquinol + NAD+ + 4 H+ (R11945, EC 7.1.1.2). Catalysed by NADH-quinone oxidoreductase subunit A: nuoA (HCBAA847_0678); NADH-quinone oxidoreductase subunit B: nuoB (HCBAA847_0677); NADH-quinone oxidoreductase subunit C: nuoC (HCBAA847_0676); NADH-quinone oxidoreductase subunit D: nuoD (HCBAA847_0675); NADH-quinone oxidoreductase subunit E: HCBAA847_0674; NADH-quinone oxidoreductase subunit F: HCBAA847_0673; NADH-quinone oxidoreductase subunit G: nuoG (HCBAA847_0672); NADH-quinone oxidoreductase subunit H: nuoH (HCBAA847_0671); NADH-quinone oxidoreductase subunit I: nuoI (HCBAA847_0670); NADH-quinone oxidoreductase subunit J: nuoJ (HCBAA847_0669); NADH-quinone oxidoreductase subunit K: nuoK (HCBAA847_0668); NADH-quinone oxidoreductase subunit L: nuoL (HCBAA847_0667); NADH-quinone oxidoreductase subunit M: nuoM (HCBAA847_0666); NADH-quinone oxidoreductase subunit N: nuoN (HCBAA847_0665).
* D-Ribose 5-phosphate <=> 5-Phospho-alpha-D-ribose 1-diphosphate. ATP + D-Ribose 5-phosphate <=> AMP + 5-Phospho-alpha-D-ribose 1-diphosphate (R01049, EC 2.7.6.1). Catalysed by ribose-phosphate pyrophosphokinase: prsA (HCBAA847_1360).
* Malonyl-[acyl-carrier protein] + Hexadecanoyl-[acp] <=> 3-Oxostearoyl-[acp]. Hexadecanoyl-[acp] + Malonyl-[acyl-carrier protein] <=> 3-Oxostearoyl-[acp] + Acyl-carrier protein + CO2 (R07762, EC 2.3.1.179). Catalysed by 3-oxoacyl-[acyl-carrier-protein] synthase II: fabF.
* 3-Oxostearoyl-[acp] <=> (3R)-3-Hydroxyoctadecanoyl-[acyl-carrier protein]. 3-Oxostearoyl-[acp] + NADPH + H+ <=> (3R)-3-Hydroxyoctadecanoyl-[acyl-carrier protein] + NADP+ (R07763, EC 1.1.1.100). Catalysed by 3-oxoacyl-[acyl-carrier protein] reductase: HCBAA847_0016, fabG, HCBAA847_0835.
* (3R)-3-Hydroxyoctadecanoyl-[acyl-carrier protein] <=> (2E)-Octadecenoyl-[acp]. (3R)-3-Hydroxyoctadecanoyl-[acyl-carrier protein] <=> (2E)-Octadecenoyl-[acp] + H2O (R07764, EC 2.3.1.-, 4.2.1.-). Catalysed by 3-hydroxyacyl-[acyl-carrier-protein] dehydratase: fabZ, HCBAA847_0013.
* (2E)-Octadecenoyl-[acp] <=> Octadecanoyl-[acyl-carrier protein]. (2E)-Octadecenoyl-[acp] + NADH + H+ <=> Octadecanoyl-[acyl-carrier protein] + NAD+ (R07765, EC 1.3.1.9). Catalysed by enoyl-[acyl-carrier protein] reductase I: HCBAA847_2187.
* CoA <=> Acyl-carrier protein. CoA + Apo-[acyl-carrier protein] <=> Adenosine 3',5'-bisphosphate + Acyl-carrier protein (R01625, EC 2.7.8.7). Catalysed by holo-[acyl-carrier protein] synthase: HCBAA847_0531.
* Propanoyl-CoA <=> Propanoyl phosphate. Propanoyl-CoA + Orthophosphate <=> Propanoyl phosphate + CoA (R00921, EC 2.3.1.8). Catalysed by phosphate acetyltransferase: pta.
* Fumarate <=> L-Aspartate. L-Aspartate <=> Fumarate + Ammonia (R00490, EC 4.3.1.1). Catalysed by aspartate ammonia-lyase: HCBAA847_2140.
* L-Glutamate <=> L-Glutamine. L-Glutamine + H2O <=> L-Glutamate + Ammonia (R00256, EC 3.5.1.2, 6.3.5.5). Catalysed by carbamoyl-phosphate synthase large subunit: HCBAA847_0816, HCBAA847_0892; carbamoyl-phosphate synthase small subunit: carA; phosphoribosylformylglycinamidine synthase subunit PurQ / glutaminase: HCBAA847_1244.
* 2-Oxoglutaramate <=> 2-Oxoglutarate. 2-Oxoglutaramate + H2O <=> 2-Oxoglutarate + Ammonia (R00269, EC 3.5.1.3). Catalysed by omega-amidase: HCBAA847_0334.
* L-Glutamate <=> D-Glutamate (R00260, EC 5.1.1.3). Catalysed by glutamate racemase: murI (HCBAA847_1163).
* (4R)-4-Hydroxy-2-oxoglutarate <=> L-erythro-4-Hydroxyglutamate. L-erythro-4-Hydroxyglutamate + 2-Oxoglutarate <=> (4R)-4-Hydroxy-2-oxoglutarate + L-Glutamate (R05052, EC 2.6.1.1). Catalysed by aspartate aminotransferase: HCBAA847_1115.
* Glyoxylate <=> Glycolate. Glycolate + Acceptor <=> Glyoxylate + Reduced acceptor (R00476, EC 1.1.99.14). Catalysed by glycolate dehydrogenase FAD-linked subunit: glcD; glycolate dehydrogenase iron-sulfur subunit: HCBAA847_0152.
* Acetyl phosphate <=> Acetate. Acetyl phosphate + H2O <=> Acetate + Orthophosphate (R00317, EC 3.6.1.7). Catalysed by acylphosphatase: HCBAA847_0694.
* Pyruvate <=> (R)-Lactate. (R)-Lactate + Acceptor <=> Pyruvate + Reduced acceptor (R00297, EC 1.1.99.6). Catalysed by D-lactate dehydrogenase: HCBAA847_2221.
* Pyruvate <=> L-Cysteine. L-Cysteine + H2O <=> Hydrogen sulfide + Pyruvate + Ammonia (R00782, EC 4.4.1.13). Catalysed by cysteine-S-conjugate beta-lyase: HCBAA847_0795.
* L-Cystine <=> Thiocysteine. L-Cystine + H2O <=> Pyruvate + Ammonia + Thiocysteine (R02408, EC 4.4.1.13). Catalysed by cysteine-S-conjugate beta-lyase: HCBAA847_0795.
* L-Cysteate <=> 3-Sulfopyruvate. L-Cysteate + 2-Oxoglutarate <=> 3-Sulfopyruvate + L-Glutamate (R02433, EC 2.6.1.1). Catalysed by aspartate aminotransferase: HCBAA847_1115.
* D-Alanine <=> D-Alanyl-D-alanine. ATP + 2 D-Alanine <=> ADP + Orthophosphate + D-Alanyl-D-alanine (R01150, EC 6.3.2.4). Catalysed by D-alanine-D-alanine ligase: ddl (HCBAA847_0692).
* 3-Sulfinylpyruvate <=> 3-Sulfino-L-alanine. 3-Sulfino-L-alanine + 2-Oxoglutarate <=> 3-Sulfinylpyruvate + L-Glutamate (R02619, EC 2.6.1.1). Catalysed by aspartate aminotransferase: HCBAA847_1115.
* L-Cysteine + [Enzyme]-cysteine <=> [Enzyme]-S-sulfanylcysteine. [Enzyme]-cysteine + L-Cysteine <=> [Enzyme]-S-sulfanylcysteine + L-Alanine (R07460, EC 2.8.1.7). Catalysed by cysteine desulfurase: HCBAA847_0475.
* Mercaptopyruvate <=> L-Cysteine. L-Cysteine + 2-Oxoglutarate <=> Mercaptopyruvate + Glutamate (R00896, EC 2.6.1.1). Catalysed by aspartate aminotransferase: HCBAA847_1115.
* Oxaloacetate <=> L-Aspartate. L-Aspartate + H2O + Oxygen <=> Oxaloacetate + Ammonia + Hydrogen peroxide (R00357, EC 1.4.3.16). Catalysed by L-aspartate oxidase: HCBAA847_1155.
* D-Glutamate <=> D-Glutamine. D-Glutamine + H2O <=> D-Glutamate + Ammonia (R01579, EC 3.5.1.2). Catalysed by phosphoribosylformylglycinamidine synthase subunit PurQ / glutaminase: HCBAA847_1244.
* (9Z,12Z,15Z)-Octadecatrienoic acid <=> Phosphatidylcholine. Phosphatidylcholine + H2O <=> 1-Acyl-sn-glycero-3-phosphocholine + (9Z,12Z,15Z)-Octadecatrienoic acid (R07859, EC 3.1.1.4). Catalysed by phospholipase A1/A2: pldA (HCBAA847_1946).
* (9Z,12Z,15Z)-Octadecatrienoic acid <=> Phosphatidylcholine. Phosphatidylcholine + H2O <=> 2-Acyl-sn-glycero-3-phosphocholine + (9Z,12Z,15Z)-Octadecatrienoic acid (R07860, EC 3.1.1.32). Catalysed by phospholipase A1/A2: pldA.
* GTP <=> Guanosine 3'-diphosphate 5'-triphosphate. ATP + GTP <=> AMP + Guanosine 3'-diphosphate 5'-triphosphate (R00429, EC 2.7.6.5). Catalysed by GTP diphosphokinase / guanosine-3',5'-bis(diphosphate) 3'-diphosphatase: spoT (HCBAA847_0369).
* Guanosine 3'-diphosphate 5'-triphosphate <=> Guanosine 3',5'-bis(diphosphate). Guanosine 3'-diphosphate 5'-triphosphate + H2O <=> Guanosine 3',5'-bis(diphosphate) + Orthophosphate (R03409, EC 3.6.1.11, 3.6.1.40). Catalysed by exopolyphosphatase / guanosine-5'-triphosphate,3'-diphosphate pyrophosphatase: ppx (HCBAA847_0135).
* Guanosine 3',5'-bis(diphosphate) <=> GDP. Guanosine 3',5'-bis(diphosphate) + H2O <=> GDP + Diphosphate (R00336, EC 3.1.7.2). Catalysed by GTP diphosphokinase / guanosine-3',5'-bis(diphosphate) 3'-diphosphatase: spoT.
* 3',5'-Cyclic GMP <=> GMP. 3',5'-Cyclic GMP + H2O <=> GMP (R01234, EC 3.1.4.17). Catalysed by 3',5'-cyclic-nucleotide phosphodiesterase: HCBAA847_1699.
* Xanthosine 5'-phosphate <=> Xanthosine. Xanthosine 5'-phosphate + H2O <=> Xanthosine + Orthophosphate (R02719, EC 3.1.3.5). Catalysed by 5'/3'-nucleotidase: surE.
* dGTP <=> dGMP. dGTP + H2O <=> dGMP + Diphosphate (R01855, EC 3.6.1.-). Catalysed by XTP/dITP diphosphohydrolase: HCBAA847_1040.
* Deoxyguanosine <=> dGMP. dGMP + H2O <=> Deoxyguanosine + Orthophosphate (R01968, EC 3.1.3.5). Catalysed by 5'/3'-nucleotidase: surE.
* Tetrahydrofolate <=> 10-Formyltetrahydrofolate. 10-Formyltetrahydrofolate + H2O <=> Formate + Tetrahydrofolate (R00944, EC 3.5.1.10). Catalysed by formyltetrahydrofolate deformylase: purU (HCBAA847_0890).
* Folinic acid <=> 5,10-Methenyltetrahydrofolate. ATP + Folinic acid + H+ <=> ADP + Orthophosphate + 5,10-Methenyltetrahydrofolate (R02301, EC 6.3.3.2). Catalysed by 5-formyltetrahydrofolate cyclo-ligase: HCBAA847_0351.
